One subsystem of Gut microbiome atlas model msp_0072, a genome-scale metabolic model of Roseburia inulinivorans (metagenomic species pangenome msp_0072): 17 reactions.
The model file names no subsystems; reactions are grouped by the subsystem or pathway that their identifiers have in BiGG, VMH, KEGG or MetaCyc, so a group may be only a fragment of its pathway.

- NADH + H+ + Dihydrofolate => NAD + Tetrahydrofolate in the cytosol. 5,6,7,8-Tetrahydrofolate:NAD+ oxidoreductase (EC 1.5.1.3), no gene assigned.
- ATP + Formate + Tetrahydrofolate => ADP + Phosphate + 10-Formyltetrahydrofolate in the cytosol. Formate:tetrahydrofolate ligase (ADP-forming) (EC 3.5.4.9, 6.3.4.3), no gene assigned.
- H2O + 5-10-Methenyltetrahydrofolate <=> H+ + 10-Formyltetrahydrofolate in the cytosol. 5,10-Methenyltetrahydrofolate 5-hydrolase(decyclizing) (EC 3.5.4.9, 6.3.4.3), no gene assigned.
- 10-Formyltetrahydrofolate + L-Methionyl-tRNA => H+ + Tetrahydrofolate + N-Formylmethionyl-tRNA in the cytosol. 10-Formyltetrahydrofolate:L-methionyl-tRNA N-formyltransferase (EC 2.1.2.9), no gene assigned.
- 2 NADP + Tetrahydrofolate => 2 NADPH + 2 H+ + Folate in the cytosol. dihydrofolate reductase (EC 1.5.1.3), no gene assigned.
- 2 NAD + Tetrahydrofolate <=> 2 NADH + 2 H+ + Folate in the cytosol. 5,6,7,8-Tetrahydrofolate:NAD+ oxidoreductase (EC 1.5.1.3), no gene assigned.
- NADPH + H+ + Dihydrofolate => NADP + Tetrahydrofolate in the cytosol. 5,6,7,8-Tetrahydrofolate:NADP+ oxidoreductase (EC 1.5.1.3), no gene assigned.
- NADP + 5-10-Methylenetetrahydrofolate <=> NADPH + 5-10-Methenyltetrahydrofolate in the cytosol. 5,10-methylenetetrahydrofolate:NADP+ oxidoreductase (EC 1.5.1.5), no gene assigned.
- H2O + 5-10-Methenyltetrahydrofolate <=> H+ + 5-Formyltetrahydrofolate in the cytosol. S-Aminomethyldihydrolipoylprotein:(6S)-tetrahydrofolate (EC 2.1.2.10), no gene assigned.
- ATP + 5-Formyltetrahydrofolate => ADP + Phosphate + 5-10-Methenyltetrahydrofolate in the cytosol. 5-Formyltetrahydrofolate cyclo-ligase (ADP-forming) (EC 6.3.3.2), no gene assigned.
- H2O + 5-10-Methenyltetrahydrofolate + GAR => 2 H+ + Tetrahydrofolate + N-Formyl-GAR in the cytosol. rxn03005 (EC 2.1.2.2), no gene assigned.
- L-Glutamate + 5-Formyltetrahydrofolate => H+ + Tetrahydrofolate + N-Formyl-L-glutamate in the cytosol. 5-Formyltetrahydrofolate:L-glutamate N-formiminotransferase (EC 2.1.2.5), no gene assigned.
- NADPH + H+ + 5-10-Methylenetetrahydrofolate => NADP + 5-Methyltetrahydrofolate in the cytosol. 5-methyltetrahydrofolate:NADP+ oxidoreductase (EC 1.5.1.20, 1.7.99.5), no gene assigned.
- NAD + Dihydrofolate => NADH + H+ + Folate in the cytosol. Dihydrofolate:NAD+ oxidoreductase (EC 1.5.1.3), no gene assigned.
- NADP + Dihydrofolate => NADPH + H+ + Folate in the cytosol. Dihydrofolate:NADP+ oxidoreductase (EC 1.5.1.3), no gene assigned.
- 2 H+ + 5-Formiminotetrahydrofolate => NH3 + 5-10-Methenyltetrahydrofolate in the cytosol. 5-Formiminotetrahydrofolate ammonia-lyase (cyclizing) (EC 4.3.1.4), no gene assigned.
- NADH + H+ + 5-10-Methylenetetrahydrofolate => NAD + 5-Methyltetrahydrofolate in the cytosol. 5-methyltetrahydrofolate:NAD+ oxidoreductase (EC 1.5.1.20), no gene assigned.

Subsystem: One carbon pool by folate